SRR9206137.asm1 (Gibbons-Lab/2021_microbiome_course_data): Xylan Metabolism
Organism: an organism or community that the file does not name
5 reactions and 4 genes.
The model file names no subsystems; reactions are grouped by the subsystem or pathway that their identifiers have in BiGG, VMH, KEGG or MetaCyc, so a group may be only a fragment of its pathway.

- H2O + Xylan (4 backbone units, 1 glcur side chain) <-> D-Glucuronate + Xylotetraose in the cytosol. Alpha-glucuronidase, de-branching xylan, encoded by k141_7_148.
- 3 H2O + Xylotetraose <-> 4 D-Xylose in the cytosol. Exo-xylosidase, encoded by k141_148_8 or k141_25_28.
- 2 H2O + Xylotriose <-> 3 D-Xylose in the cytosol. Exo-xylosidase, encoded by k141_148_8 or k141_25_28.
- H2O + Xylobiose <-> 2 D-Xylose in the cytosol. Exo-xylosidase, encoded by k141_148_8 or k141_25_28.
- H2O + Xylan (8 backbone units, 2 glcur side chain) -> 2 Xylan (4 backbone units, 1 glcur side chain) in the extracellular space. Xylanase (endo-acting) (extracellular), encoded by k141_7_150.